One subsystem of Agrobacterium tumefaciens str. C58 SEED model (migp11/consistency-analysis), a genome-scale metabolic model of Agrobacterium fabrum str. C58: 11 reactions and 13 genes.

1. ATP:D-ribose-5-phosphate pyrophosphotransferase, EC 2.7.6.1
   ATP + ribose-5-phosphate <=> AMP + PRPP  (cytosol)
   Genes: peg.74

2. 5-Phosphoribosylamine:pyrophosphate phosphoribosyltransferase, EC 2.4.2.14
   H2O + L-Glutamine + PRPP => PPi + DL-Glutaminic acid + 5-Phosphoribosylamine  (cytosol)
   Genes: peg.2175

3. 5-Phospho-D-ribosylamine:glycine ligase (ADP-forming), EC 6.3.4.13
   ATP + Glycine + 5-Phosphoribosylamine => ADP + Phosphate + H+ + GAR  (cytosol)
   Genes: peg.1011

4. 10-Formyltetrahydrofolate:5'-phosphoribosylglycinamide, EC 2.1.2.2
   10-Formyltetrahydrofolate + GAR <=> H+ + Tetrahydrofolate + N-Formyl-GAR  (cytosol)
   Genes: peg.2376

5. 10-Formyltetrahydrofolate:5'-phosphoribosyl-5-amino-4-, EC 2.1.2.3
   10-Formyltetrahydrofolate + AICAR <=> Tetrahydrofolate + FAICAR  (cytosol)
   Genes: peg.2112

6. IMP 1,2-hydrolase (decyclizing), EC 3.5.4.10
   H2O + IMP <=> FAICAR  (cytosol)
   Genes: peg.2112

7. 5'-Phosphoribosylformylglycinamide:L-glutamine amido-ligase, EC 6.3.5.3
   H2O + ATP + L-Glutamine + N-Formyl-GAR => ADP + Phosphate + DL-Glutaminic acid + H+ + 5'-Phosphoribosylformylglycinamidine  (cytosol)
   Genes: peg.203 and peg.204 and peg.209

8. 2-(Formamido)-N1-(5-phosphoribosyl)acetamidine cyclo-ligase, EC 6.3.3.1
   ATP + 5'-Phosphoribosylformylglycinamidine <=> ADP + Phosphate + H+ + AIR  (cytosol)
   Genes: peg.2377

9. 1-(5-Phospho-D-ribosyl)-5-amino-4-imidazolecarboxylate carboxy-lyase, EC 4.1.1.21
   H+ + 5'-Phosphoribosyl-4-carboxy-5-aminoimidazole => CO2 + AIR  (cytosol)
   Genes: peg.2898 and peg.2899

10. 1-(5-Phosphoribosyl)-5-amino-4-carboxyimidazole:L-aspartate ligase, EC 6.3.2.6
   ATP + L-Aspartate + 5'-Phosphoribosyl-4-carboxy-5-aminoimidazole => ADP + Phosphate + 2 H+ + SAICAR  (cytosol)
   Genes: peg.202

11. 1-(5'-Phosphoribosyl)-5-amino-4-(N-succinocarboxamide)-imidazole, EC 4.3.2.2
   SAICAR <=> Fumarate + AICAR  (cytosol)
   Genes: peg.200

Subsystem: De Novo Purine Biosynthesis